AGORA2 Streptococcus pneumoniae 5185 06: Squalene and cholesterol synthesis
Organism: Streptococcus pneumoniae 5185 06
4 reactions and 4 genes.

- (R)-5-Diphosphomevalonate + ATP → ADP + Carbon dioxide + Isopentenyl diphosphate + hydrogenphosphate in the cytosol. Diphosphomevalonate Decarboxylase, Cytosol, encoded by SPAR127_RS05130.
- Isopentenyl diphosphate ⇌ Dimethylallyl diphosphate in the cytosol. Isopentenyl-Diphosphate D-Isomerase (EC 5.3.3.2), encoded by SPAR127_RS05140.
- Coenzyme A + proton + Hydroxymethylglutaryl-CoA ⇌ Acetoacetyl-CoA + Acetyl-CoA + Water in the cytosol. Hydroxymethylglutaryl CoA synthase (EC 2.3.3.10), encoded by SPAR127_RS11070.
- ATP + (R)-mevalonate → (R)-5-phosphonatomevalonate(3-) + ADP + proton in the cytosol. Mevalonate Kinase (ATP) Cytosol, encoded by SPAR127_RS05125.

Genes: SPAR127_RS05130, SPAR127_RS11070, SPAR127_RS05140, SPAR127_RS05125